One subsystem of AGORA 1.03 Oxalobacter formigenes HOxBLS, a genome-scale metabolic model of Oxalobacter formigenes HOxBLS: 28 reactions and 16 genes.

- chorismate + L-glutamine → 4-amino-4-deoxychorismate + L-glutamate(1-) in the cytosol. 4-amino-4-deoxychorismate synthase (EC 2.6.1.85), encoded by 556268.6.peg.2193 or 556268.6.peg.2193 or 556268.6.peg.2463 or 556268.6.peg.2463.
- 4-amino-4-deoxychorismate → 4-Aminobenzoate + H+ + pyruvate in the cytosol. 4-aminobenzoate synthase (EC 4.1.3.38), encoded by 556268.6.peg.2462.
- 2-Amino-4-hydroxy-6-hydroxymethyl-7,8-dihydropteridine + 4-Aminobenzoate → Dihydropteroate + H2O in the cytosol. dihydropteroate synthase, encoded by 556268.6.peg.873.
- ATP + Dihydropteroate + L-glutamate(1-) → ADP + 7,8-Dihydrofolate + H+ + phosphate in the cytosol. dihydrofolate synthase (EC 6.3.2.12, 6.3.2.17), encoded by 556268.6.peg.1679.
- 7,8-Dihydrofolate + NADP+ ⇌ Folate + NADPH in the cytosol. dihydrofolate reductase, encoded by 556268.6.peg.2 or 556268.6.peg.2092.
- 7,8-Dihydrofolate + H+ + NADPH ⇌ NADP+ + 5,6,7,8-Tetrahydrofolate in the cytosol. Dihydrofolate Reductase (EC 1.5.1.3), encoded by 556268.6.peg.2 or 556268.6.peg.2092.
- ATP + 4 L-glutamate(1-) + 5,6,7,8-Tetrahydrofolate → pentaglutamyl folate (THF) + ADP + 3 H2O + H+ + phosphate in the cytosol. Folylpolyglutamate Synthetase, encoded by 556268.6.peg.1679.
- ATP + L-glutamate(1-) + 5,6,7,8-Tetrahydrofolate → ADP + H+ + phosphate + Tetrahydrofolyl-[Glu](2) in the cytosol. TetrahydrofolateL-glutamate gamma-ligase (ADP-forming) (EC 6.3.2.17), encoded by 556268.6.peg.1679.
- ATP + Formate + 5,6,7,8-Tetrahydrofolate → 10-Formyltetrahydrofolate + ADP + phosphate in the cytosol. Formate-Tetrahydrofolate Ligase, encoded by 556268.6.peg.1913.
- 10-Formyltetrahydrofolate + ATP + 4 L-glutamate(1-) → 10-formyltetrahydrofolate-[Glu](5) + ADP + 3 H2O + H+ + phosphate in the cytosol. Folylpolyglutamate Synthetase (10Fthf), encoded by 556268.6.peg.1679.
- H2O + 5,10-Methenyltetrahydrofolate ⇌ 10-Formyltetrahydrofolate + H+ in the cytosol. Methenyltetrahydrofolate Cyclohydrolase (EC 1.5.1.15, 3.5.4.9), encoded by 556268.6.peg.1913 or 556268.6.peg.1995.
- 4-Aminobenzoate + 6-hydroxymethyl-dihydropterin pyrophosphate → Dihydropteroate + Diphosphate in the cytosol. dihydropteroate synthase (EC 2.5.1.15), encoded by 556268.6.peg.873.
- 2-Amino-4-hydroxy-6-hydroxymethyl-7,8-dihydropteridine diphosphate + 4-Aminobenzoate → Dihydropteroate + Diphosphate in the cytosol. dihydropteroate synthase (EC 2.5.1.15), encoded by 556268.6.peg.873.
- 7,8-dihydroneopterin 3-triphosphate(4-) + 3 H2O → Dihydroneopterin + 2 H+ + 3 phosphate in the cytosol. alkaline phosphatase (Dihydroneopterin) (EC 3.1.3.1), no gene assigned.
- Dihydroneopterin → 2-Amino-4-hydroxy-6-hydroxymethyl-7,8-dihydropteridine + glycolaldehyde in the cytosol. dihydroneopterin aldolase, encoded by 556268.6.peg.2093.
- 2-Amino-4-hydroxy-6-hydroxymethyl-7,8-dihydropteridine + ATP → 2-Amino-4-hydroxy-6-hydroxymethyl-7,8-dihydropteridine diphosphate + AMP + H+ in the cytosol. 2-amino-4-hydroxy-6-hydroxymethyldihydropteridine diphosphokinase, encoded by 556268.6.peg.1889.
- Dihydroneopterin → 6-hydroxymethyl dihydropterin + glycolaldehyde in the cytosol. dihydroneopterin aldolase, encoded by 556268.6.peg.2093.
- 6-hydroxymethyl dihydropterin + ATP → 6-hydroxymethyl-dihydropterin pyrophosphate + AMP + H+ in the cytosol. 6-hydroxymethyl-dihydropterin pyrophosphokinase (EC 2.7.6.3), encoded by 556268.6.peg.1889.
- meso-2,6-Diaminoheptanedioate + H2O + NADP+ ⇌ H+ + L-2-Amino-6-oxopimelate + NADPH + Ammonium in the cytosol. Meso-diaminopimelate D-dehydrogenase, encoded by 556268.6.peg.2348.
- 7,8-dihydroneopterin 3-triphosphate(4-) + H2O → Dihydroneopterin monophosphate + H+ + Diphosphate in the cytosol. Dihydroneopterin triphosphate pyrophosphatase (EC 3.6.1.67), encoded by 556268.6.peg.2448.
- 5-formyltetrahydrofolate(2-) + ATP → ADP + 5,10-Methenyltetrahydrofolate + phosphate in the cytosol. 5-Formethyltetrahydrofolate Cyclo-Ligase (EC 6.3.3.2), encoded by 556268.6.peg.2392.
- 5,10-Methylenetetrahydrofolate + NADP+ ⇌ 5,10-Methenyltetrahydrofolate + NADPH in the cytosol. Methylenetetrahydrofolate Dehydrogenase (NADP) (EC 1.5.1.5), encoded by 556268.6.peg.1995.
- 5-Methyltetrahydrofolate + NADP+ ⇌ 2 H+ + 5,10-Methylenetetrahydrofolate + NADPH in the cytosol. methylenetetrahydrofolate reductase NADPH2, encoded by 556268.6.peg.2129.
- 5-Methyltetrahydrofolate + NAD+ ⇌ 2 H+ + 5,10-Methylenetetrahydrofolate + NADH in the cytosol. 5-Methyltetrahydrofolate:NAD+ Oxidoreductase / Ec:1.5.1.20, encoded by 556268.6.peg.2129.
- GTP + H2O → Formamidopyrimidine nucleoside triphosphate in the cytosol. GTP 7, 8-8, 9-Dihydrolase (EC 3.5.4.16), encoded by 556268.6.peg.2222.
- Formamidopyrimidine nucleoside triphosphate + H2O → 2,5-Diaminopyrimidine nucleoside triphosphate + Formate + H+ in the cytosol. Formamidopyrimidine Nucleoside Triphosphate 7, 8-8, 9-Dihydrolase (EC 3.5.4.16), encoded by 556268.6.peg.2222.
- 2,5-Diaminopyrimidine nucleoside triphosphate → 2,5-Diamino-6-(5-triphosphoryl-3,4-trihydroxy-2-oxopentyl)- amino-4-oxopyrimidine in the cytosol. GTP 7, 8-8, 9-Dihydrolase (EC 3.5.4.16), encoded by 556268.6.peg.2222.
- 7,8-dihydroneopterin 3-triphosphate(4-) + H2O → 2,5-Diamino-6-(5-triphosphoryl-3,4-trihydroxy-2-oxopentyl)- amino-4-oxopyrimidine in the cytosol. 2-Amino-4-Hydroxy-6- (Erythro-1, 2, 3-Trihydroxypropyl) Dihydropteridine Triphosphate 7, 8-8, 9-Dihydrolase (EC 3.5.4.16), encoded by 556268.6.peg.2222.

Genes: 556268.6.peg.2462, 556268.6.peg.2193, 556268.6.peg.2463, 556268.6.peg.2348, 556268.6.peg.2, 556268.6.peg.2092, 556268.6.peg.1679, 556268.6.peg.2093, 556268.6.peg.873, 556268.6.peg.2448, 556268.6.peg.2392, 556268.6.peg.1913, 556268.6.peg.1889, 556268.6.peg.2129, 556268.6.peg.1995, 556268.6.peg.2222

Subsystem: Folate metabolism